Glycosaminoglycan degradation in Escherichia coli (strain ATCC 9637 / CCM 2024 / DSM 1116 / NCIMB 8666 / NRRL B-766 / W)
Subsystem of Path2Models BMID000000142273, a genome-scale metabolic model of Escherichia coli (strain ATCC 9637 / CCM 2024 / DSM 1116 / NCIMB 8666 / NRRL B-766 / W). It holds 1 reaction and 1 gene.
The model assigns no subsystems; reactions are grouped by the KEGG pathway of their KEGG reaction, so a group may be only a fragment of its pathway. Arrows are two-way because the pipeline did not curate directions.

1. MNXR17580_i, EC 3.2.1.31
   H2O + MNXM9339 <=> D-glucopyranuronate + MNXM9322  (intracellular)
   Genes: ECW_m1783
   KEGG R07818